blankName (saracardoso/Metabolic_Models): Valine, leucine, and isoleucine metabolism
Organism: Homo sapiens
52 reactions and 48 genes.

1. MAR03747, EC 2.6.1.42
   AKG + valine → 3-methyl-2-oxobutyrate + glutamate  (cytosol)
   Genes: BCAT1 Closed in the default model.

2. Formation of 2-Hydroxy-Isovalerate (MAR11479), EC 1.1.1.27
   3-methyl-2-oxobutyrate + H+ + NADH ⇌ NAD+ + 2-Hydroxy-Isovalerate  (cytosol)
   Genes: (LDHB and LDHA) or LDHB or LDHA or UEVLD or LDHC or LDHAL6A or LDHAL6B
   Evidence: PMID 1429566

3. MAR03777, EC 2.6.1.42
   AKG + isoleucine → 2-oxo-3-methylvalerate + glutamate  (cytosol)
   Genes: BCAT1

4. Formation of 2-Hydroxy-3-Methyl-Valerate (MAR11476), EC 1.1.1.27
   2-oxo-3-methylvalerate + H+ + NADH → NAD+ + 2-Hydroxy-3-Methyl-Valerate  (cytosol)
   Genes: (LDHB and LDHA) or LDHB or LDHA or UEVLD or LDHC or LDHAL6A or LDHAL6B
   Evidence: PMID 1429566 Closed in the default model.

5. MAR04797, EC 1.2.1.3
   2-methyl-3-oxopropanoate + H2O + NAD+ → 2 H+ + methylmalonate + NADH  (cytosol)
   Genes: ALDH3A2 or ALDH2 or ALDH1B1 or ALDH9A1 or ALDH7A1
   Evidence: PMID 10947204, 10989432, 1527093, 16683190, 8120000, 8155713, 8634152, 9787093 Closed in the default model.

6. MAR06923, EC 2.6.1.42, 2.6.1.6
   AKG + leucine → 4-methyl-2-oxopentanoate + glutamate  (cytosol)
   Genes: BCAT1

7. MAR06924, EC 1.13.11.-
   4-methyl-2-oxopentanoate + O2 → beta-hydroxy-beta-methylbutyrate + CO2  (cytosol)
   Genes: ALOXE3 or ALOX12B or IDO2
   Evidence: PMID 11027593, 11027593, 11027593, 11027593

8. MAR03769, EC 1.3.8.4
   3-methylcrotonyl-CoA + ubiquinol → isovaleryl-CoA + ubiquinone  (mitochondria)
   Genes: IVD
   Evidence: PMID 3597357, 9214289 Closed in the default model.

9. MAR03773, EC 6.4.1.4
   3-methylcrotonyl-CoA + ATP + HCO3- → 3-methylglutaconyl-CoA + ADP + H+ + Pi  (mitochondria)
   Genes: MCCC1 and MCCC2
   Evidence: PMID 11401427

10. MAR03775, EC 4.2.1.18
   3-methylglutaconyl-CoA + H2O ⇌ HMG-CoA  (mitochondria)
   Genes: AUH
   Evidence: PMID 3071703

11. Formation of 3-Methyl-Glutaconate (MAR11495)
   3-methylglutaconyl-CoA + H2O → CoA + H+ + 3-Methyl-Glutaconate  (mitochondria)
   Evidence: PMID 7603789 Closed in the default model.

12. MAR03790, EC 1.2.3.1
   2-methyl-3-oxopropanoate + H2O + O2 → H+ + H2O2 + methylmalonate  (cytosol)
   Genes: AOX1
   Evidence: PMID 11569919, 16143537 Closed in the default model.

13. Glycine N-Acyltransferase, Phenylacetate (MAR09941), EC 2.3.1.13
   glycine + phenylacetyl-CoA → CoA + H+ + Phenylacetylglycine_phacgly  (cytosol) Closed in the default model.

14. Formation of 3-Hydroxy-3-Methyl-Glutarate (MAR11492)
   H2O + HMG-CoA → CoA + H+ + 3-Hydroxy-3-Methyl-Glutarate  (cytosol)
   Evidence: PMID 11755680, 20470824

15. Formation of 3-Methyl-Glutarate (MAR11499)
   H+ + NADPH + 3-Methyl-Glutaconate → NADP+ + 3-Methyl-Glutarate  (cytosol)
   Evidence: PMID 20882351, 21050883 Closed in the default model.

16. Formation of 3-Hydroxy-Isovalerate (MAR11525)
   H2O + 3-Hydroxyisovaleryl Coenzyme A → CoA + H+ + 3-Hydroxyisovaleric Acid  (mitochondria)
   Evidence: PMID 4684367, 7116632 Closed in the default model.

17. MAR03206, EC 2.3.1.16
   2-methylacetoacetyl-CoA + CoA → acetyl-CoA + propanoyl-CoA  (mitochondria)
   Genes: HADHA and HADHB and ACAA2
   Evidence: PMID 10064897, 1121274, 15043762, 2575092, 6378901, 7958339

18. Acetylation of Isoleucine (MAR10412)
   acetyl-CoA + isoleucine → CoA + H+ + Acetyl Isoleucine (Chemspider Id: 9964364)  (mitochondria)
   Evidence: PMID 24816252 Closed in the default model.

19. Acetylation of Leucine (MAR10416)
   acetyl-CoA + leucine → CoA + H+ + N-Acetylleucine  (mitochondria)
   Evidence: PMID 24816252 Closed in the default model.

20. MAR03208, EC 6.4.1.3
   ATP + HCO3- + propanoyl-CoA → ADP + H+ + methylmalonyl-CoA + Pi  (mitochondria)
   Genes: PCCB and PCCA
   Evidence: PMID 2740237, 6765947

21. MAR03213, EC 5.1.99.1
   methylmalonyl-CoA → (R)-methylmalonyl-CoA  (mitochondria)
   Genes: MCEE
   Evidence: PMID 11481338, 2862845, 3071715, 13934211, 11481338

22. MAR03215, EC 5.4.99.2
   (R)-methylmalonyl-CoA → succinyl-CoA  (mitochondria)
   Genes: MMUT
   Evidence: PMID 2453061, 6124211, 9285782

23. MAR08787, EC 4.1.1.9
   H+ + methylmalonyl-CoA → CO2 + propanoyl-CoA  (mitochondria)
   Genes: MLYCD

24. MAR03211, EC 1.3.8.7
   propanoyl-CoA + ubiquinone → acrylyl-CoA + ubiquinol  (mitochondria)
   Genes: ACADM
   Evidence: PMID 10502673, 3597357, 4062874

25. MAR03796, EC 6.2.1.1, 6.2.1.17
   AMP + H+ + propanoyl-CoA → CoA + propinol adenylate  (mitochondria)
   Genes: ACSS3 or ACSS2 or ACSS1
   Evidence: PMID 10843999, 1924964, 2009071, 2884217, 7341659 Closed in the default model.

26. (S)-Methylmalonyl Coenzyme A Hydrolase (MAR02146), EC 3.1.2.17
   H2O + methylmalonyl-CoA → CoA + H+ + methylmalonate  (mitochondria)
   Evidence: PMID 3071714, 6885824 Closed in the default model.

27. MAR03763, EC 3.1.2.17, 1.2.1.18
   CoA + H+ + methylmalonate → (R)-methylmalonyl-CoA + H2O  (mitochondria)
   Genes: ALDH6A1
   Evidence: PMID 3071714, 6885824

28. MAR03744, EC 2.6.1.42
   AKG + valine → 3-methyl-2-oxobutyrate + glutamate  (mitochondria)
   Genes: BCAT2
   Evidence: PMID 12234469, 12504794, 8938168, 9681479, 974100

29. MAR03748, EC 1.2.1.25
   3-methyl-2-oxobutyrate + CoA + NAD+ → CO2 + isobutyryl-CoA + NADH  (mitochondria)
   Genes: BCKDHB and TMEM91 and BCKDHA

30. MAR06417, EC 2.3.1.168
   CoA + S-(2-methylpropanoyl)-dihydrolipoamide ⇌ dihydrolipoamide + isobutyryl-CoA  (mitochondria)
   Genes: DBT
   Evidence: PMID 9665099, 2699399, 9665099, 2699399

31. MAR03751, EC 1.3.8.1, 1.3.99.12
   isobutyryl-CoA + ubiquinone → methacrylyl-CoA + ubiquinol  (mitochondria)
   Genes: ACADS or ACADSB
   Evidence: PMID 12855692, 6401712, 6874697, 3597357

32. MAR03753, EC 4.2.1.17
   H2O + methacrylyl-CoA → 3-hydroxyisobutyryl-CoA  (mitochondria)
   Genes: HADHA and EHHADH and ECHS1
   Evidence: PMID 10671535, 12467702

33. MAR03755, EC 3.1.2.4
   3-hydroxyisobutyryl-CoA + H2O → 3-hydroxyisobutyrate + CoA + H+  (mitochondria)
   Genes: HIBCH
   Evidence: PMID 11580916, 8188708

34. MAR03757, EC 1.1.1.31, 1.1.1.35
   3-hydroxyisobutyrate + NAD+ → 2-methyl-3-oxopropanoate + H+ + NADH  (mitochondria)
   Genes: HSD17B10 or HIBADH or HADH
   Evidence: PMID 10329704, 10989433, 16466957, 16794601, 6773478, 8313870, 8687463

35. MAR03761, EC 1.2.1.18
   2-methyl-3-oxopropanoate + CoA + NAD+ → (R)-methylmalonyl-CoA + H+ + NADH  (mitochondria)
   Genes: ALDH6A1
   Evidence: PMID 10989432, 2768248

36. MAR03795, EC 1.2.1.27
   2-methyl-3-oxopropanoate + CoA + NAD+ → CO2 + NADH + propanoyl-CoA  (mitochondria)
   Genes: ALDH6A1
   Evidence: PMID 10989432, 1527093, 2768248, 8120000

37. MAR08088, EC 2.6.1.22
   2-methyl-3-oxopropanoate + glutamate ⇌ AKG + L-3-amino-isobutanoate  (mitochondria)
   Genes: ABAT

38. MAR03778, EC 2.6.1.42
   AKG + isoleucine → 2-oxo-3-methylvalerate + glutamate  (mitochondria)
   Genes: BCAT2
   Evidence: PMID 12234469, 12504794, 8938168, 9681479, 974100

39. MAR06419, EC 1.2.4.4
   2-oxo-3-methylvalerate + H+ + lipoamide → CO2 + S-(2-methylbutanoyl)-dihydrolipoamide  (mitochondria)
   Genes: BCKDHB and TMEM91 and BCKDHA
   Evidence: PMID 11839747, 12387880, 15576032

40. MAR06420, EC 2.3.1.168
   CoA + S-(2-methylbutanoyl)-dihydrolipoamide → 2-methylbutyryl-CoA + dihydrolipoamide  (mitochondria)
   Genes: DBT
   Evidence: PMID 1943690

41. MAR03783, EC 1.3.8.1, 1.3.99.12
   2-methylbutyryl-CoA + ubiquinone ⇌ tiglyl-CoA + ubiquinol  (mitochondria)
   Genes: ACADS or ACADSB
   Evidence: PMID 6401712

42. MAR03785, EC 4.2.1.17
   H2O + tiglyl-CoA → (S)-3-hydroxy-2-methylbutyryl-CoA  (mitochondria)
   Genes: HADHA and EHHADH and ECHS1
   Evidence: PMID 10671535, 12467702

43. MAR03823, EC 1.1.1.178, 1.1.1.35
   (S)-3-hydroxy-2-methylbutyryl-CoA + NAD+ ⇌ 2-methylacetoacetyl-CoA + H+ + NADH  (mitochondria)
   Genes: HSD17B10 or HADH
   Evidence: PMID 10329704, 7639524, 8687463

44. Formation of 2-Methyl-3-Hydroxy-Butyrate (MAR11482)
   (S)-3-hydroxy-2-methylbutyryl-CoA + H2O → CoA + H+ + 2-Methyl-3-Hydroxy-Butyrate  (mitochondria)
   Evidence: PMID 10755375, 1861461, 8487503 Closed in the default model.

45. MAR03780, EC 1.2.1.25
   2-oxo-3-methylvalerate + CoA + NAD+ → 2-methylbutyryl-CoA + CO2 + NADH  (mitochondria)
   Genes: BCKDHB and TMEM91 and BCKDHA

46. MAR03792, EC 2.6.1.22, 2.6.1.40
   2-methyl-3-oxopropanoate + glutamate ⇌ AKG + D-3-amino-isobutanoate  (mitochondria)
   Genes: AGXT2 or ABAT
   Evidence: PMID 5773299

47. MAR03765, EC 2.6.1.42, 2.6.1.6
   AKG + leucine → 4-methyl-2-oxopentanoate + glutamate  (mitochondria)
   Genes: BCAT2
   Evidence: PMID 12234469, 12504794, 8938168, 9681479, 974100

48. MAR06421, EC 1.2.4.4
   4-methyl-2-oxopentanoate + H+ + lipoamide → CO2 + S-(3-methylbutanoyl)-dihydrolipoamide  (mitochondria)
   Genes: BCKDHB and TMEM91 and BCKDHA
   Evidence: PMID 11839747, 12387880, 15576032

49. MAR06422, EC 2.3.1.168
   CoA + S-(3-methylbutanoyl)-dihydrolipoamide → dihydrolipoamide + isovaleryl-CoA  (mitochondria)
   Genes: DBT
   Evidence: PMID 1943690

50. MAR03767, EC 1.2.1.25
   4-methyl-2-oxopentanoate + CoA + NAD+ → CO2 + isovaleryl-CoA + NADH  (mitochondria)
   Genes: BCKDHB and TMEM91 and BCKDHA

51. MAR03759, EC 1.2.1.3, 1.2.3.1
   2-methyl-3-oxopropanoate + H2O + NAD+ → 2 H+ + methylmalonate + NADH  (mitochondria)
   Genes: ALDH3A2 or ALDH2 or ALDH1B1 or AOX1 or ALDH9A1 or ALDH7A1
   Evidence: PMID 10947204, 10989432, 1527093, 16683190, 8120000, 8155713, 8634152, 9787093

52. MAR06416, EC 1.2.4.4
   3-methyl-2-oxobutyrate + H+ + lipoamide → CO2 + S-(2-methylpropanoyl)-dihydrolipoamide  (mitochondria)
   Genes: BCKDHB and TMEM91 and BCKDHA
   Evidence: PMID 11839747, 12387880, 15576032